Keratan sulfate degradation in Homo sapiens
Subsystem of blankName (saracardoso/Metabolic_Models), a genome-scale metabolic model of Homo sapiens. It holds 76 reactions and 13 genes.

1. MAR07373, EC 3.2.1.51
   H2O + keratan sulfate I => 6-deoxy-L-galactose + keratan sulfate I, degradation product 1  (extracellular)
   Genes: FUCA2 or FUCA1

2. MAR07375, EC 3.2.1.51
   H2O + keratan sulfate I => 6-deoxy-L-galactose + keratan sulfate I, degradation product 1  (lysosome)
   Genes: FUCA2 or FUCA1

3. MAR07376, EC 3.5.1.26
   H2O + keratan sulfate I, degradation product 1 => [protein]-L-asparagine + keratan sulfate I, degradation product 2  (lysosome)
   Genes: AGA

4. MAR07377, EC 3.2.1.96
   H2O + keratan sulfate I, degradation product 2 => keratan sulfate I, degradation product 3 + N-acetylglucosamine  (lysosome)
   Genes: ENGASE

5. MAR07378, EC 3.1.6.4, 3.2.1.18, 3.2.1.23, 3.4.16.5
   H2O + keratan sulfate I, degradation product 3 => keratan sulfate I, degradation product 4 + N-acetylneuraminate  (lysosome)
   Genes: CTSA and GALNS and GLB1 and NEU1

6. MAR07379, EC 3.1.6.4, 3.2.1.18, 3.2.1.23, 3.4.16.5
   H2O + keratan sulfate I, degradation product 4 => H+ + keratan sulfate I, degradation product 5 + sulfate  (lysosome)
   Genes: CTSA and GALNS and GLB1 and NEU1

7. MAR07380, EC 3.1.6.4, 3.2.1.18, 3.2.1.23, 3.4.16.5
   2 H2O + keratan sulfate I, degradation product 5 => 2 galactose + keratan sulfate I, degradation product 6  (lysosome)
   Genes: CTSA and GALNS and GLB1 and NEU1

8. MAR07381, EC 3.1.6.14
   H2O + keratan sulfate I, degradation product 6 => H+ + keratan sulfate I, degradation product 7 + sulfate  (lysosome)
   Genes: GNS

9. MAR07383, EC 3.2.1.52
   2 H2O + keratan sulfate I, degradation product 7 => keratan sulfate I, degradation product 8 + 2 N-acetylglucosamine  (lysosome)
   Genes: HEXB or HEXD or HEXA

10. MAR07384, EC 3.1.6.4, 3.2.1.18, 3.2.1.23, 3.4.16.5
   H2O + keratan sulfate I, degradation product 8 => galactose + keratan sulfate I, degradation product 9  (lysosome)
   Genes: CTSA and GALNS and GLB1 and NEU1

11. MAR07385, EC 3.1.6.14
   H2O + keratan sulfate I, degradation product 9 => H+ + keratan sulfate I, degradation product 10 + sulfate  (lysosome)
   Genes: GNS

12. MAR07386, EC 3.2.1.52
   H2O + keratan sulfate I, degradation product 10 => keratan sulfate I, degradation product 11 + N-acetylglucosamine  (lysosome)
   Genes: HEXB or HEXD or HEXA

13. MAR07388, EC 3.1.6.4, 3.2.1.18, 3.2.1.23, 3.4.16.5
   H2O + keratan sulfate I, degradation product 11 => galactose + keratan sulfate I, degradation product 12  (lysosome)
   Genes: CTSA and GALNS and GLB1 and NEU1

14. MAR07389, EC 3.1.6.14
   H2O + keratan sulfate I, degradation product 12 => H+ + keratan sulfate I, degradation product 13 + sulfate  (lysosome)
   Genes: GNS

15. MAR07390, EC 3.2.1.52
   H2O + keratan sulfate I, degradation product 13 => keratan sulfate I, degradation product 14 + N-acetylglucosamine  (lysosome)
   Genes: HEXB or HEXD or HEXA

16. MAR07392, EC 3.1.6.4, 3.2.1.18, 3.2.1.23, 3.4.16.5
   H2O + keratan sulfate I, degradation product 14 => galactose + keratan sulfate I, degradation product 15  (lysosome)
   Genes: CTSA and GALNS and GLB1 and NEU1

17. MAR07393, EC 3.1.6.14
   H2O + keratan sulfate I, degradation product 15 => H+ + keratan sulfate I, degradation product 16 + sulfate  (lysosome)
   Genes: GNS

18. MAR07394, EC 3.2.1.52
   H2O + keratan sulfate I, degradation product 16 => keratan sulfate I, degradation product 17 + N-acetylglucosamine  (lysosome)
   Genes: HEXB or HEXD or HEXA

19. MAR07396, EC 3.1.6.4, 3.2.1.18, 3.2.1.23, 3.4.16.5
   H2O + keratan sulfate I, degradation product 17 => galactose + keratan sulfate I, degradation product 18  (lysosome)
   Genes: CTSA and GALNS and GLB1 and NEU1

20. MAR07397, EC 3.1.6.14
   H2O + keratan sulfate I, degradation product 18 => H+ + keratan sulfate I, degradation product 19 + sulfate  (lysosome)
   Genes: GNS

21. MAR07399, EC 3.2.1.52
   H2O + keratan sulfate I, degradation product 19 => keratan sulfate I, degradation product 20 + N-acetylglucosamine  (lysosome)
   Genes: HEXB or HEXD or HEXA

22. MAR07400, EC 3.1.6.4, 3.2.1.18, 3.2.1.23, 3.4.16.5
   H2O + keratan sulfate I, degradation product 20 => galactose + keratan sulfate I, degradation product 21  (lysosome)
   Genes: CTSA and GALNS and GLB1 and NEU1

23. MAR07401, EC 3.1.6.14
   H2O + keratan sulfate I, degradation product 21 => H+ + keratan sulfate I, degradation product 22 + sulfate  (lysosome)
   Genes: GNS

24. MAR07402, EC 3.2.1.52
   H2O + keratan sulfate I, degradation product 22 => keratan sulfate I, degradation product 23 + N-acetylglucosamine  (lysosome)
   Genes: HEXB or HEXD or HEXA

25. MAR07404, EC 3.1.6.4, 3.2.1.18, 3.2.1.23, 3.4.16.5
   H2O + keratan sulfate I, degradation product 23 => galactose + keratan sulfate I, degradation product 24  (lysosome)
   Genes: CTSA and GALNS and GLB1 and NEU1

26. MAR07405, EC 3.1.6.14
   H2O + keratan sulfate I, degradation product 24 => H+ + keratan sulfate I, degradation product 25 + sulfate  (lysosome)
   Genes: GNS

27. MAR07406, EC 3.2.1.52
   H2O + keratan sulfate I, degradation product 25 => keratan sulfate I, degradation product 26 + N-acetylglucosamine  (lysosome)
   Genes: HEXB or HEXD or HEXA

28. MAR07408, EC 3.1.6.4, 3.2.1.18, 3.2.1.23, 3.4.16.5
   H2O + keratan sulfate I, degradation product 26 => galactose + keratan sulfate I, degradation product 27  (lysosome)
   Genes: CTSA and GALNS and GLB1 and NEU1

29. MAR07409, EC 3.1.6.14
   H2O + keratan sulfate I, degradation product 27 => H+ + keratan sulfate I, degradation product 28 + sulfate  (lysosome)
   Genes: GNS

30. MAR07410, EC 3.2.1.52
   H2O + keratan sulfate I, degradation product 28 => keratan sulfate I, degradation product 29 + N-acetylglucosamine  (lysosome)
   Genes: HEXB or HEXD or HEXA

31. MAR07412, EC 3.1.6.4, 3.2.1.18, 3.2.1.23, 3.4.16.5
   H2O + keratan sulfate I, degradation product 29 => galactose + keratan sulfate I, degradation product 30  (lysosome)
   Genes: CTSA and GALNS and GLB1 and NEU1

32. MAR07413, EC 3.1.6.14
   H2O + keratan sulfate I, degradation product 30 => H+ + keratan sulfate I, degradation product 31 + sulfate  (lysosome)
   Genes: GNS

33. MAR07414, EC 3.2.1.52
   H2O + keratan sulfate I, degradation product 31 => keratan sulfate I, degradation product 32 + N-acetylglucosamine  (lysosome)
   Genes: HEXB or HEXD or HEXA

34. MAR07416, EC 3.1.6.4, 3.2.1.18, 3.2.1.23, 3.4.16.5
   H2O + keratan sulfate I, degradation product 32 => galactose + keratan sulfate I, degradation product 33  (lysosome)
   Genes: CTSA and GALNS and GLB1 and NEU1

35. MAR07417, EC 3.1.6.14
   H2O + keratan sulfate I, degradation product 33 => H+ + keratan sulfate I, degradation product 34 + sulfate  (lysosome)
   Genes: GNS

36. MAR07419, EC 3.2.1.52
   H2O + keratan sulfate I, degradation product 34 => keratan sulfate I, degradation product 35 + N-acetylglucosamine  (lysosome)
   Genes: HEXB or HEXD or HEXA

37. MAR07420, EC 3.1.6.4, 3.2.1.18, 3.2.1.23, 3.4.16.5
   H2O + keratan sulfate I, degradation product 35 => galactose + keratan sulfate I, degradation product 36  (lysosome)
   Genes: CTSA and GALNS and GLB1 and NEU1

38. MAR07421, EC 3.1.6.14
   H2O + keratan sulfate I, degradation product 36 => H+ + keratan sulfate I, degradation product 37 + sulfate  (lysosome)
   Genes: GNS

39. MAR07422, EC 3.2.1.52
   H2O + keratan sulfate I, degradation product 37 => keratan sulfate I, degradation product 38 + N-acetylglucosamine  (lysosome)
   Genes: HEXB or HEXD or HEXA

40. MAR07424, EC 3.1.6.4, 3.2.1.18, 3.2.1.23, 3.4.16.5
   H2O + keratan sulfate I, degradation product 38 => galactose + keratan sulfate I, degradation product 39  (lysosome)
   Genes: CTSA and GALNS and GLB1 and NEU1

41. MAR07425, EC 3.2.1.52
   H2O + keratan sulfate I, degradation product 39 => keratan sulfate I, degradation product 40 + N-acetylglucosamine  (lysosome)
   Genes: HEXB or HEXD or HEXA

42. MAR07426, EC 3.1.6.4, 3.2.1.18, 3.2.1.23, 3.4.16.5
   H2O + keratan sulfate I, degradation product 40 => galactose + keratan sulfate I, degradation product 41  (lysosome)
   Genes: CTSA and GALNS and GLB1 and NEU1

43. MAR07427, EC 3.2.1.52
   H2O + keratan sulfate I, degradation product 41 => (alpha-D-mannosyl)2-beta-D-mannosyl-N-acetylglucosamine + N-acetylglucosamine  (lysosome)
   Genes: HEXB or HEXD or HEXA

44. MAR07423, EC 3.2.1.52
   2 H2O + keratan sulfate I, degradation product 36 => H+ + keratan sulfate I, degradation product 38 + N-acetylglucosamine + sulfate  (lysosome)
   Genes: HEXB or HEXD or HEXA

45. MAR07418, EC 3.2.1.52
   2 H2O + keratan sulfate I, degradation product 33 => H+ + keratan sulfate I, degradation product 35 + N-acetylglucosamine + sulfate  (lysosome)
   Genes: HEXB or HEXD or HEXA

46. MAR07415, EC 3.2.1.52
   2 H2O + keratan sulfate I, degradation product 30 => H+ + keratan sulfate I, degradation product 32 + N-acetylglucosamine + sulfate  (lysosome)
   Genes: HEXB or HEXD or HEXA

47. MAR07411, EC 3.2.1.52
   2 H2O + keratan sulfate I, degradation product 27 => H+ + keratan sulfate I, degradation product 29 + N-acetylglucosamine + sulfate  (lysosome)
   Genes: HEXB or HEXD or HEXA

48. MAR07407, EC 3.2.1.52
   2 H2O + keratan sulfate I, degradation product 24 => H+ + keratan sulfate I, degradation product 26 + N-acetylglucosamine + sulfate  (lysosome)
   Genes: HEXB or HEXD or HEXA

49. MAR07403, EC 3.2.1.52
   2 H2O + keratan sulfate I, degradation product 21 => H+ + keratan sulfate I, degradation product 23 + N-acetylglucosamine + sulfate  (lysosome)
   Genes: HEXB or HEXD or HEXA

50. MAR07398, EC 3.2.1.52
   2 H2O + keratan sulfate I, degradation product 18 => H+ + keratan sulfate I, degradation product 20 + N-acetylglucosamine + sulfate  (lysosome)
   Genes: HEXB or HEXD or HEXA

51. MAR07395, EC 3.2.1.52
   2 H2O + keratan sulfate I, degradation product 15 => H+ + keratan sulfate I, degradation product 17 + N-acetylglucosamine + sulfate  (lysosome)
   Genes: HEXB or HEXD or HEXA

52. MAR07391, EC 3.2.1.52
   2 H2O + keratan sulfate I, degradation product 12 => H+ + keratan sulfate I, degradation product 14 + N-acetylglucosamine + sulfate  (lysosome)
   Genes: HEXB or HEXD or HEXA

53. MAR07387, EC 3.2.1.52
   2 H2O + keratan sulfate I, degradation product 9 => H+ + keratan sulfate I, degradation product 11 + N-acetylglucosamine + sulfate  (lysosome)
   Genes: HEXB or HEXD or HEXA

54. MAR07382, EC 3.2.1.52
   3 H2O + keratan sulfate I, degradation product 6 => H+ + keratan sulfate I, degradation product 8 + 2 N-acetylglucosamine + sulfate  (lysosome)
   Genes: HEXB or HEXD or HEXA

55. MAR07455, EC 3.1.6.4, 3.2.1.18, 3.2.1.23, 3.4.16.5
   H2O + keratan sulfate II (core 2-linked) => keratan sulfate II (core 2-linked), degradation product 1 + N-acetylneuraminate  (lysosome)
   Genes: CTSA and GALNS and GLB1 and NEU1

56. MAR07456, EC 3.1.6.4, 3.2.1.18, 3.2.1.23, 3.4.16.5
   H2O + keratan sulfate II (core 2-linked), degradation product 1 => H+ + keratan sulfate II (core 2-linked), degradation product 2 + sulfate  (lysosome)
   Genes: CTSA and GALNS and GLB1 and NEU1

57. MAR07457, EC 3.1.6.4, 3.2.1.18, 3.2.1.23, 3.4.16.5
   2 H2O + keratan sulfate II (core 2-linked), degradation product 2 => 2 galactose + keratan sulfate II (core 2-linked), degradation product 3  (lysosome)
   Genes: CTSA and GALNS and GLB1 and NEU1

58. MAR07458, EC 3.1.6.14
   H2O + keratan sulfate II (core 2-linked), degradation product 3 => H+ + keratan sulfate II (core 2-linked), degradation product 4 + sulfate  (lysosome)
   Genes: GNS

59. MAR07460, EC 3.2.1.52
   H2O + keratan sulfate II (core 2-linked), degradation product 4 => keratan sulfate II (core 2-linked), degradation product 5 + N-acetylglucosamine  (lysosome)
   Genes: HEXB or HEXD or HEXA

60. MAR07461, EC 3.1.6.4, 3.2.1.18, 3.2.1.23, 3.4.16.5
   H2O + keratan sulfate II (core 2-linked), degradation product 5 => galactose + keratan sulfate II (core 2-linked), degradation product 6  (lysosome)
   Genes: CTSA and GALNS and GLB1 and NEU1

61. MAR07462, EC 3.2.1.52
   2 H2O + keratan sulfate II (core 2-linked), degradation product 6 => H+ + keratan sulfate II (core 2-linked), degradation product 8 + N-acetylglucosamine + sulfate  (lysosome)
   Genes: HEXB or HEXD or HEXA

62. MAR07465, EC 3.1.6.4, 3.2.1.18, 3.2.1.23, 3.4.16.5
   H2O + keratan sulfate II (core 2-linked), degradation product 8 => galactose + keratan sulfate II (core 2-linked), degradation product 9  (lysosome)
   Genes: CTSA and GALNS and GLB1 and NEU1

63. MAR07466, EC 3.2.1.52
   H2O + keratan sulfate II (core 2-linked), degradation product 9 => F1alpha + N-acetylglucosamine  (lysosome)
   Genes: HEXB or HEXD or HEXA

64. MAR07467, EC 3.1.6.4, 3.2.1.18, 3.2.1.23, 3.4.16.5
   F1alpha + H2O => core 6 + galactose  (lysosome)
   Genes: CTSA and GALNS and GLB1 and NEU1

65. MAR07468
   core 6 + H2O => N-acetylglucosamine + Tn-antigen  (lysosome)

66. MAR07469, EC 3.2.1.49
   H+ + Tn-antigen + UDP => [protein]-L-serine + UDP-N-acetyl-D-galactosamine  (lysosome)
   Genes: NAGA

67. N-Acetylgalactosaminidase, Alpha-, EC 3.2.1.49
   H+ + Tn-antigen + UDP => UDP-N-acetyl-D-galactosamine + Protein-Linked Serine Or Threonine Residue (O-Glycosylation Site)  (lysosome)
   Genes: NAGA
   Evidence: PMID 2174888, 2551294

68. MAR07463, EC 3.1.6.14
   H2O + keratan sulfate II (core 2-linked), degradation product 6 => H+ + keratan sulfate II (core 2-linked), degradation product 7 + sulfate  (lysosome)
   Genes: GNS

69. MAR07464, EC 3.2.1.52
   H2O + keratan sulfate II (core 2-linked), degradation product 7 => keratan sulfate II (core 2-linked), degradation product 8 + N-acetylglucosamine  (lysosome)
   Genes: HEXB or HEXD or HEXA

70. MAR07459, EC 3.2.1.52
   2 H2O + keratan sulfate II (core 2-linked), degradation product 3 => H+ + keratan sulfate II (core 2-linked), degradation product 5 + N-acetylglucosamine + sulfate  (lysosome)
   Genes: HEXB or HEXD or HEXA

71. MAR07484, EC 3.1.6.4, 3.2.1.18, 3.2.1.23, 3.4.16.5
   H2O + keratan sulfate II (core 4-linked) => keratan sulfate II (core 4-linked), degradation product 1 + N-acetylneuraminate  (lysosome)
   Genes: CTSA and GALNS and GLB1 and NEU1

72. MAR07485, EC 3.1.6.4, 3.2.1.18, 3.2.1.23, 3.4.16.5
   H2O + keratan sulfate II (core 4-linked), degradation product 1 => H+ + keratan sulfate II (core 4-linked), degradation product 2 + sulfate  (lysosome)
   Genes: CTSA and GALNS and GLB1 and NEU1

73. MAR07486, EC 3.1.6.4, 3.2.1.18, 3.2.1.23, 3.4.16.5
   2 H2O + keratan sulfate II (core 4-linked), degradation product 2 => 2 galactose + keratan sulfate II (core 4-linked), degradation product 3  (lysosome)
   Genes: CTSA and GALNS and GLB1 and NEU1

74. MAR07487, EC 3.1.6.14
   H2O + keratan sulfate II (core 4-linked), degradation product 3 => H+ + keratan sulfate II (core 4-linked), degradation product 4 + sulfate  (lysosome)
   Genes: GNS

75. MAR07489, EC 3.2.1.52
   2 H2O + keratan sulfate II (core 4-linked), degradation product 4 => keratan sulfate II (core 2-linked), degradation product 5 + 2 N-acetylglucosamine  (lysosome)
   Genes: HEXB or HEXD or HEXA

76. MAR07488, EC 3.2.1.52
   3 H2O + keratan sulfate II (core 4-linked), degradation product 3 => H+ + keratan sulfate II (core 2-linked), degradation product 5 + 2 N-acetylglucosamine + sulfate  (lysosome)
   Genes: HEXB or HEXD or HEXA

Genes: FUCA2, FUCA1, AGA, ENGASE, CTSA, GALNS, GLB1, NEU1, GNS, HEXB, HEXD, HEXA, NAGA